Pentose and glucuronate interconversions - Rhizobium sp. ACO-34A
KEGG pathway rhia00040
Organism: Rhizobium sp. ACO-34A (Prokaryotes > Bacteria > Alphaproteobacteria > Rhizobium)
Derived from the reference map by orthology, which does not show that the pathway is active here.
Only part of this genome's gene assignments is listed here.
Class: Metabolism > Carbohydrate metabolism

Reactions:
  L-Xylulose <=> L-Lyxose (R01906, EC 5.3.1.-). Catalysed by L-rhamnose isomerase / sugar isomerase: ACO34A_27425.
